AGORA2 Escherichia coli KTE48: Propanoate metabolism
Organism: Escherichia coli KTE48
18 reactions and 36 genes.

1. S Propane 1 2 diol dehydratase, EC 4.2.1.28
   (S)-propane-1,2-diol => H2O + Propanal  (cytosol)
   Genes: (WP_001256917.1 or A1S5_RS08820) or (A1S5_RS08810 or WP_001090583.1) or (WP_000405033.1 or A1S5_RS08815)

2. 2-Hydroxybutyrate:NAD+ Oxidoreductase, EC 1.1.1.27
   2-Hydroxybutyrate + NAD+ <=> 2-Oxobutanoate + H+ + NADH  (cytosol)
   Genes: A1S5_RS00960

3. 2-Oxobutanoate formate lyase, EC 2.3.1.54
   2-Oxobutanoate + CoA => Formate + Propanoyl-CoA  (cytosol)
   Genes: (A1S5_RS21300 or A1S5_RS03315 or A1S5_RS14940) or A1S5_RS03315

4. Acylyl-CoA reductase
   H+ + NADPH + acryloyl-CoA(4-) <=> NADP+ + Propanoyl-CoA  (cytosol)
   Genes: WP_001585928.1

5. 2-Methylcitrate Synthase, EC 2.3.3.5
   H2O + Oxaloacetate + Propanoyl-CoA => 2-methylcitrate(3-) + CoA + H+  (cytosol)
   Genes: (A1S5_RS17485 or WP_001285908.1) or A1S5_RS20985

6. 2-methylcitrate dehydratase, EC 4.2.1.79
   2-methylcitrate(3-) => (Z)-but-2-ene-1,2,3-tricarboxylate + H2O  (cytosol)
   Genes: A1S5_RS17480 or WP_001275861.1

7. 2-methylisocitrate dehydratase, EC 4.2.1.99
   (Z)-but-2-ene-1,2,3-tricarboxylate + H2O => (2S,3R)-3-hydroxybutane-1,2,3-tricarboxylate  (cytosol)

8. methylisocitrate lyase, EC 4.1.3.30
   (2S,3R)-3-hydroxybutane-1,2,3-tricarboxylate <=> Pyruvate + Succinate  (cytosol)
   Genes: A1S5_RS17490 or WP_000052202.1

9. Malonyl CoA pyruvate carboxytransferase
   Malonyl-CoA + Pyruvate <=> Acetyl-CoA + Oxaloacetate  (cytosol)
   Genes: A1S5_RS19835

10. S 2 Methyl 3 oxopropanoyl CoA pyruvate carboxyltransferase
   (S)-methylmalonyl-CoA(5-) + Pyruvate <=> Oxaloacetate + Propanoyl-CoA  (cytosol)
   Genes: A1S5_RS19835

11. Propanoyl-CoA:acetyl-CoA C-acyltransferase
   choloyl-CoA(4-) + Propanoyl-CoA <=> 3alpha,7alpha,12alpha-trihydroxy-24-oxo-5beta-cholestan-26-oyl-CoA(4-) + CoA  (cytosol)
   Genes: WP_001386606.1 or A1S5_RS17435

12. Phosphate acetyltransferase, EC 2.3.1.8
   phosphate + Propanoyl-CoA => CoA + Propanoyl phosphate  (cytosol)
   Genes: WP_000086722.1 or WP_001585916.1 or A1S5_RS07395

13. Propionate kinase, EC 2.7.2.1
   ADP + Propanoyl phosphate <=> ATP + Propionate  (cytosol)
   Genes: (A1S5_RS07400 or A1S5_RS03310 or WP_000095707.1) or A1S5_RS03310 or A1S5_RS03310

14. Acetate Coenzyme A Ligase (ADP-Forming), EC 6.2.1.13
   ATP + CoA + Propionate => ADP + phosphate + Propanoyl-CoA  (cytosol)
   Genes: (WP_000078239.1 or A1S5_RS20685) and A1S5_RS17475

15. Acetyl Coenzyme A Synthase (Propionate), EC 6.2.1.17
   ATP + CoA + Propionate => AMP + Propanoyl-CoA + Diphosphate  (cytosol)
   Genes: A1S5_RS17475

16. 3-Hydroxypropionate Dehydrogenase, EC 1.1.1.59
   3-hydroxypropionate + NAD+ <=> H+ + 3-oxopropanoate + NADH  (cytosol)
   Genes: A1S5_RS11170

17. 3-Oxopropanoate:NADP+ oxidoreductase (decarboxylating, CoA-acetylating)
   CoA + 3-oxopropanoate + NADP+ <=> H+ + Malonyl-CoA + NADPH  (cytosol)
   Genes: A1S5_RS01845 or WP_001585906.1 or WP_000799956.1

18. Acetoacetyl Coenzyme A:Acetate Coa-Transferase, EC 6.2.1.16
   Acetoacetate + ATP + CoA => Acetoacetyl-CoA + AMP + Diphosphate  (cytosol)
   Genes: unknown gene and (A1S5_RS10005 or WP_001295492.1)

Genes: WP_001256917.1, A1S5_RS08820, A1S5_RS08810, WP_001090583.1, WP_000405033.1, A1S5_RS08815, A1S5_RS00960, A1S5_RS11170, A1S5_RS10005, WP_001295492.1, WP_000078239.1, A1S5_RS20685, A1S5_RS17475, WP_001585928.1, A1S5_RS19835, A1S5_RS17480, WP_001275861.1, A1S5_RS17490, WP_000052202.1, A1S5_RS17485, WP_001285908.1, A1S5_RS20985, A1S5_RS01845, WP_001585906.1, WP_000799956.1, A1S5_RS21300, A1S5_RS03315, A1S5_RS14940, A1S5_RS07400, A1S5_RS03310, WP_000095707.1, WP_001386606.1, A1S5_RS17435, WP_000086722.1, WP_001585916.1, A1S5_RS07395